Path2Models BMID000000140455: Starch and sucrose metabolism
Organism: Intrasporangium calvum (strain ATCC 23552 / DSM 43043 / JCM 3097 / NBRC 12989 / 7 KIP)
27 reactions and 39 genes.
The model assigns no subsystems; reactions are grouped by the KEGG pathway of their KEGG reaction, so a group may be only a fragment of its pathway. Arrows are two-way because the pipeline did not curate directions.

1. alpha-D-Glucose 6-phosphate ketol-isomerase, EC 5.3.1.9
   beta-D-fructofuranose 6-phosphate(2-) <=> alpha-D-glucose 6-phosphate(2-)  (intracellular)
   Genes: Intca_1692 or MetaCyc_GH9U_1722_MONOMER

2. alpha-D-Glucose 1-phosphate 1,6-phosphomutase, EC 5.4.2.10, 5.4.2.2, 5.4.2.5, 5.4.2.6, 5.4.2.8
   alpha-D-glucose 6-phosphate(2-) <=> alpha-D-glucose 1-phosphate(2-)  (intracellular)
   Genes: Intca_2403 or MetaCyc_GH9U_1244_MONOMER or MetaCyc_GH9U_2446_MONOMER

3. UTP:alpha-D-glucose-1-phosphate uridylyltransferase, EC 2.7.7.9
   H(+) + diphosphate(3-) + UDP-D-glucose(2-) <=> H(+) + UTP (3-) + alpha-D-glucose 1-phosphate(2-)  (intracellular)
   Genes: Intca_0891 or MetaCyc_GH9U_905_MONOMER

4. ATP:alpha-D-glucose-1-phosphate adenylyltransferase, EC 2.7.7.27
   H(+) + ATP + alpha-D-glucose 1-phosphate(2-) <=> diphosphate(3-) + ADP-D-glucose  (intracellular)
   Genes: Intca_1726 or MetaCyc_GH9U_1756_MONOMER

5. ADP-glucose:1,4-alpha-D-glucan 4-alpha-D-glucosyltransferase, EC 2.4.1.21
   linear maltodextrin + ADP <=> ADP-D-glucose + linear maltodextrin  (intracellular)
   Genes: Intca_1727

6. 1,4-alpha-D-Glucan:1,4-alpha-D-glucan 6-alpha-D-(1,4-alpha-D-glucano)-transferase, EC 2.4.1.18
   linear maltodextrin <=> starch  (intracellular)
   Genes: Intca_2402 or Intca_3217

7. 1,4-alpha-D-Glucan glucanohydrolase, EC 3.2.1.1
   starch <=> starch + H2O  (intracellular)
   Genes: Intca_0450 or Intca_2400

8. 1,4-alpha-D-Glucan:orthophosphate alpha-D-glucosyltransferase, EC 2.4.1.1
   linear maltodextrin + alpha-D-glucose 1-phosphate(2-) <=> starch + phosphate  (intracellular)
   Genes: Intca_2398

9. R09995
   alpha,alpha-trehalose <=> starch  (intracellular)
   Genes: Intca_1349 or Intca_1350 or Intca_1351 or Intca_2397

10. 1,4-alpha-D-Glucan:1,4-alpha-D-glucan 4-alpha-D-glycosyltransferase, EC 2.4.1.25
   maltose <=> D-glucopyranose + linear maltodextrin  (intracellular)
   Genes: Intca_3197 or Intca_0451 or Intca_1357 or Intca_2912

11. Sucrose:1,4-alpha-D-glucan 4-alpha-D-glucosyltransferase, EC 2.4.1.4
   sucrose + linear maltodextrin <=> beta-D-fructofuranose + linear maltodextrin  (intracellular)
   Genes: Intca_1805

12. alpha-maltose 1-phosphate:(1->4)-alpha-D-glucan 4-alpha-D-maltosyltransferase, EC 2.4.99.16
   linear maltodextrin + phosphate <=> alpha-maltose 1-phosphate + linear maltodextrin  (intracellular)
   Genes: Intca_2399

13. ATP:D-fructose 6-phosphotransferase, EC 2.7.1.1, 2.7.1.4
   H(+) + ADP + beta-D-fructofuranose 6-phosphate(2-) <=> beta-D-fructofuranose + ATP  (intracellular)
   Genes: Intca_2694

14. Sucrose 6-phosphate fructohydrolase, EC 3.2.1.26, 3.2.1.-
   H2O + Sucrose 6-phosphate <=> beta-D-fructofuranose + alpha-D-glucose 6-phosphate(2-)  (intracellular)
   Genes: Intca_0970

15. ATP:alpha-D-glucose 6-phosphotransferase, EC 2.7.1.1, 2.7.1.2
   H(+) + alpha-D-glucose 6-phosphate(2-) + ADP <=> ATP + alpha-D-glucose  (intracellular)
   Genes: Intca_0951 or Intca_1972 or Intca_2037

16. sucrose alpha-glucohydrolase, EC 3.2.1.20, 3.2.1.21, 3.2.1.22, 3.2.1.26, 3.2.1.48
   sucrose + H2O <=> beta-D-fructofuranose + alpha-D-glucose  (intracellular)
   Genes: Intca_0451 or Intca_1357 or Intca_2912 or Intca_0970

17. D-Glucoside glucohydrolase, EC 3.2.1.21
   H2O + D-glucoside <=> a primary alcohol + alpha-D-glucose  (intracellular)
   Genes: Intca_2468 or Intca_3612

18. maltose glucohydrolase, EC 3.2.1.20
   maltose + H2O <=> 2 alpha-D-glucose  (intracellular)
   Genes: Intca_0451 or Intca_1357 or Intca_2912 or Intca_3197

19. alpha-D-Glucose 6-phosphate phosphohydrolase, EC 3.1.3.9
   H2O + alpha-D-glucose 6-phosphate(2-) <=> phosphate + alpha-D-glucose  (intracellular)
   Genes: Intca_0951 or Intca_1972 or Intca_2037

20. UDPglucose:D-glucose-6-phosphate 1-alpha-D-glucosyltransferase, EC 2.4.1.15
   H(+) + UDP + alpha,alpha-trehalose 6-phosphate(2-) <=> alpha-D-glucose 6-phosphate(2-) + UDP-D-glucose(2-)  (intracellular)
   Genes: Intca_2909 or MetaCyc_GH9U_2960_MONOMER

21. UDP-glucose:NAD+ 6-oxidoreductase, EC 1.1.1.22
   H2O + UDP-D-glucose(2-) + 2 NAD(+) <=> 3 H(+) + 2 NADH(2-) + UDP-alpha-D-glucuronate(3-)  (intracellular)
   Genes: Intca_1205 or MetaCyc_GH9U_1222_MONOMER or MetaCyc_GH9U_3349_MONOMER

22. CTP:alpha-D-glucose-1-phosphate cytidylyltransferase, EC 2.7.7.33
   H(+) + diphosphate(3-) + CDP-D-glucose(2-) <=> H(+) + CTP(3-) + alpha-D-glucose 1-phosphate(2-)  (intracellular)

23. cellobiose glucohydrolase, EC 3.2.1.21
   H2O + cellobiose <=> 2 beta-D-glucose  (intracellular)
   Genes: Intca_2468 or Intca_3612

24. 1,4-beta-D-Glucan glucohydrolase, EC 3.2.1.21
   H2O + Cellulose <=> beta-D-glucose + Cellulose  (intracellular)
   Genes: Intca_2468 or Intca_3612

25. Trehalose-6-phosphate phosphohydrolase, EC 3.1.3.12
   H2O + alpha,alpha-trehalose 6-phosphate(2-) <=> alpha,alpha-trehalose + phosphate  (intracellular)
   Genes: Intca_2910 or MetaCyc_GH9U_2961_MONOMER

26. Maltose alpha-D-glucosylmutase, EC 5.4.99.16, 5.4.99.6
   alpha,alpha-trehalose <=> maltose  (intracellular)
   Genes: Intca_0450 or Intca_2400

27. beta-D-Glucose 1-phosphate 1,6-phosphomutase, EC 5.4.2.6
   beta-D-glucose 1-phosphate(2-) <=> beta-D-glucose 6-phosphate(2-)  (intracellular)